Glycerolipid metabolism in Gardnerella greenwoodii 101
Subsystem of 904144.3 (emmamglass/bacterialvaginosis_interactions), a genome-scale metabolic model of Gardnerella greenwoodii 101. It holds 5 reactions and 7 genes.
The model file names no subsystems; reactions are grouped by the subsystem or pathway that their identifiers have in BiGG, VMH, KEGG or MetaCyc, so a group may be only a fragment of its pathway.
Gene identifiers with a prefix, such as gva:HMPREF0424_0678, appear to be sequence matches in KEGG and can belong to other species.

- Glycerol-3-phosphate + H2O => Glycerol + Phosphate in the cytosol. Sn-Glycerol-3-Phosphate Phosphohydrolase (EC 3.1.3.21), encoded by gva:HMPREF0424_0678 or gom:D7316_01316.
- Diglucosyl-diacylglycerol + Phosphatidylglycerol <=> Glycerophosphoglycoglycerolipid + 1,2-Diacyl-sn-glycerol in the cytosol. Phosphatidylglycerol:Membrane-Derived-Oligosaccharide-D-Glucose Glycerophosphotransferase (EC 2.7.8.20), encoded by ctc:CTC_01943.
- 1,2-Diacyl-sn-glycerol + ATP <=> 1,2-diacyl-sn-glycerol 3-phosphate + ADP + H+ in the cytosol. ATP:1,2-diacylglycerol 3-phosphotransferase (EC 2.7.1.107), encoded by apr:Apre_0330 or bado:BBMN23_0398.
- UDP-glucose + 1,2-Diacyl-sn-glycerol <=> Glcbeta1->3acyl2Gro + UDP in the cytosol. UDPglucose:1,2-diacylglycerol 3-D-glucosyltransferase (EC 2.4.1.157, 2.4.1.336), encoded by gva:HMPREF0424_1138.
- Triglyceride + CoA <=> Acyl-CoA + 1,2-Diacyl-sn-glycerol in the cytosol. Acyl-Coa:1,2-Diacyl-Sn-Glycerol O-Acyltransferase (EC 2.3.1.20), encoded by ccn:H924_12100.